# Cardiolipin Biosynthesis CL(i-14:0/a-13:0/i-17:0/i-18:0)[rac] (SMP0589974)

Organism: Rattus norvegicus
Category: Metabolite Pathway / Metabolic
Propagated by homology from SMP0358767

## Summary
Cardiolipin (CL) is an important component of the inner mitochondrial membrane where it constitutes about 20% of the total lipid composition. It is essential for the optimal function of numerous enzymes that are involved in mitochondrial energy metabolism (Wikipedia). Cardiolipin biosynthesis occurs mainly in the mitochondria, but there also exists an alternative synthesis route for CDP-diacylglycerol that takes place in the endoplasmic reticulum. This second route may supplement this pathway. All membrane-localized enzymes are coloured dark green in the image. First, dihydroxyacetone phosphate (or glycerone phosphate) from glycolysis is used by the cytosolic enzyme glycerol-3-phosphate dehydrogenase [NAD(+)] to synthesize sn-glycerol 3-phosphate. Second, the mitochondrial outer membrane enzyme glycerol-3-phosphate acyltransferase esterifies an acyl-group to the sn-1 position of sn-glycerol 3-phosphate to form 1-acyl-sn-glycerol 3-phosphate (lysophosphatidic acid or LPA). Third, the enzyme 1-acyl-sn-glycerol-3-phosphate acyltransferase converts LPA into phosphatidic acid (PA or 1,2-diacyl-sn-glycerol 3-phosphate) by esterifying an acyl-group to the sn-2 position of the glycerol backbone. PA is then transferred to the inner mitochondrial membrane to continue cardiolipin synthesis. Fourth, magnesium-dependent phosphatidate cytidylyltransferase catalyzes the conversion of PA into CDP-diacylglycerol. Fifth, CDP-diacylglycerol--glycerol-3-phosphate 3-phosphatidyltransferase synthesizes phosphatidylglycerophosphate (PGP). Sixth, phosphatidylglycerophosphatase and protein-tyrosine phosphatase dephosphorylates PGP to form phosphatidylglycerol (PG). Last, cardiolipin synthase catalyzes the synthesis of cardiolipin by transferring a phosphatidyl group from a second CDP-diacylglycerol to PG. It requires a divalent metal cation cofactor.

## References
PMID 15057822, PMID 22673903, PMID 15489334, PMID 15632090